AGORA 1.03 Bacteroides ovatus SD CMC 3f, a genome-scale metabolic model of Bacteroides ovatus SD CMC 3f: subsystems with one or two reactions

- 4-nitrophenyl phosphate(2-) + Water → proton + hydrogenphosphate + 4-Hydroxynitrobenzene, p-Nitrophenol in the cytosol. 4-Nitrophenyl phosphate phosphohydrolase, encoded by (702443.3.peg.10 and 702443.3.peg.11) or 702443.3.peg.2322 or 702443.3.peg.3111.
Subsystem: Aminobenzoate degradation

- L-allysine → Water + proton + 1-piperideine-6-carboxylate in the cytosol. 2-Aminoadipate 6-semialdehyde (EC 1.2.1.31, 1.4.1.18), no gene assigned.
Subsystem: Tropane, piperidine and pyridine alkaloid biosynthesis

- (2-Aminoethyl)phosphonate + pyruvate → L-alanine + Phosphonoacetaldehyde in the cytosol. 2 aminoethylphosphonate pyruvate transaminase, encoded by 702443.3.peg.1355 or 702443.3.peg.2661.
Subsystem: Phosphonate and phosphinate metabolism

- methanol + Nicotinamide adenine dinucleotide ⇌ formaldehyde + proton + Nicotinamide adenine dinucleotide - reduced in the cytosol. Alcohol Dehydrogenase (Methanol) (EC 1.1.1.244), no gene assigned.
- carbon dioxide + Water ⇌ proton + Bicarbonate in the cytosol. Carboxylic Acid Dissociation, encoded by 702443.3.peg.4142.
Subsystem: Miscellaneous

- formaldehyde + Water + Nicotinamide adenine dinucleotide → Formate + 2 proton + Nicotinamide adenine dinucleotide - reduced in the cytosol. aldehyde dehydrogenase (formaldehyde, NAD) (EC 1.2.1.46), no gene assigned.
Subsystem: Methane metabolism

- L-cysteinylglycine + Water → L-cysteine + Glycine in the cytosol. Alanyl Aminopeptidase (Cys-Gly) (EC 3.4.11.1, 3.4.11.2, 3.4.11.23), encoded by 702443.3.peg.1646 or 702443.3.peg.3480 or 702443.3.peg.4110 or 702443.3.peg.4993.
Subsystem: Glutathione metabolism

- L-aspartate(1-) + proton → beta-alanine + carbon dioxide in the cytosol. Aspartate 1-Decarboxylase (EC 4.1.1.11, 4.1.1.15), encoded by 702443.3.peg.1423.
Subsystem: beta-Alanine metabolism

- Carbamate + 2 proton ⇌ carbon dioxide + Ammonium in the cytosol. carbamate hydro-lyase, no gene assigned.
- 2 proton [extracellular space] + 3 Menaquinol 8 [cytosol] + Nitrite [extracellular space] → 2 Water [extracellular space] + 3 Menaquinone 8 [cytosol] + Ammonium [extracellular space]. Ammonia-forming cytochrome c nitrite reductase, periplasmic (Menaquinol), encoded by CUY_0389 and CUY_0388 and CUY_0387.
Subsystem: Nitrogen metabolism

- 2-Carboxy-2,5-dihydro-5-oxofuran-2-acetate + proton → 5-Oxo-4,5-dihydrofuran-2-acetate + carbon dioxide in the cytosol. 4-carboxymuconolactone decarboxylase (EC 4.1.1.44), encoded by 702443.3.peg.4279.
Subsystem: Benzoate degradation

- Dimethylallyl diphosphate + Isopentenyl diphosphate → Geranyl diphosphate + Diphosphate in the cytosol. Dimethylallyltranstransferase (EC 2.5.1.1), encoded by 702443.3.peg.153 or 702443.3.peg.5367.
- Geranyl diphosphate + Isopentenyl diphosphate → Farnesyl diphosphate + Diphosphate in the cytosol. Geranyltranstransferase (EC 2.5.1.10), encoded by 702443.3.peg.153 or 702443.3.peg.5367.
Subsystem: Cholesterol metabolism

- dTTP + D-Glucose 1-phosphate + proton → dTDP-glucose(2-) + Diphosphate in the cytosol. Glucose-1-Phosphate Thymidylyltransferase (EC 2.7.7.24), encoded by 702443.3.peg.1373 or 702443.3.peg.1752.
- dTDP-glucose(2-) → dTDP-4-dehydro-6-deoxy-alpha-D-glucose(2-) + Water in the cytosol. DTDPglucose 4, 6-Dehydratase (EC 4.2.1.46), encoded by 702443.3.peg.1372 or 702443.3.peg.1751.
Subsystem: Nucleotide sugar metabolism

- ATP + L-glutamate(1-) + tRNA (Glu) → AMP + L-Glutamyl-tRNA(Glu) + Diphosphate in the cytosol. Glutamyl-tRNA synthetase (EC 6.1.1, 6.1.1.17, 6.1.1.24), encoded by 702443.3.peg.3526.
Subsystem: tRNA Charging

- GTP + Water → 7,8-dihydroneopterin 3-triphosphate(4-) + Formate + proton in the cytosol. GTP Cyclohydrolase I (EC 3.5.4.16), encoded by 702443.3.peg.188.
Subsystem: Tetrahydrobiopterin metabolism

- Isopentenyl diphosphate ⇌ Dimethylallyl diphosphate in the cytosol. Isopentenyl-Diphosphate D-Isomerase (EC 5.3.3.2), encoded by 702443.3.peg.3679.
Subsystem: Squalene and cholesterol synthesis

- Water + Phosphonoacetaldehyde → acetaldehyde + hydrogenphosphate in the cytosol. phosphonoacetaldehyde hydrolase, encoded by 702443.3.peg.1356.
Subsystem: Aminophosphonate metabolism

- 3 O2 + 2 Protoporphyrinogen IX → 6 Water + 2 Protoporphyrin in the cytosol. protoporphyrin hydrolase, encoded by 702443.3.peg.4521.
Subsystem: Heme synthesis

- ATP + Lipoate ⇌ lipoyl-AMP(1-) + Diphosphate in the cytosol. RE1944 (EC 2.7.7.63, 6.3.1.20), encoded by 702443.3.peg.1417.
Subsystem: Lipoate metabolism